# Metabolic pathways - Apaloderma vittatum (bar-tailed trogon) (part 7 of 11)
KEGG pathway avit01100
Organism: Apaloderma vittatum (bar-tailed trogon) (Eukaryotes > Animals > Birds > other Telluraves)
Projected from a reference pathway through KEGG orthologs, so not all of it need apply to this organism.
Only part of this genome's gene assignments is listed here.

Further reactions:
  3-Sulfinylpyruvate <=> 3-Sulfino-L-alanine. 3-Sulfino-L-alanine + 2-Oxoglutarate <=> 3-Sulfinylpyruvate + L-Glutamate (R02619, EC 2.6.1.1). Catalysed by aspartate aminotransferase, cytoplasmic: GOT1; aspartate aminotransferase, mitochondrial: GOT2.
  3-Sulfino-L-alanine <=> L-Cysteine. L-Cysteine + Oxygen <=> 3-Sulfino-L-alanine (R00893, EC 1.13.11.20). Catalysed by cysteine dioxygenase: CDO1 (104277678).
  L-Cysteine + [Enzyme]-cysteine <=> [Enzyme]-S-sulfanylcysteine. [Enzyme]-cysteine + L-Cysteine <=> [Enzyme]-S-sulfanylcysteine + L-Alanine (R07460, EC 2.8.1.7). Catalysed by cysteine desulfurase: NFS1 (104278665).
  3-Sulfino-L-alanine <=> Hypotaurine. 3-Sulfino-L-alanine <=> Hypotaurine + CO2 (R02466, EC 4.1.1.15, 4.1.1.29). Catalysed by glutamate decarboxylase: GAD2, GAD1; sulfinoalanine decarboxylase / aspartate 1-decarboxylase: GADL1.
  Taurine <=> L-Cysteate. L-Cysteate <=> Taurine + CO2 (R01682, EC 4.1.1.15, 4.1.1.29). Catalysed by glutamate decarboxylase: GAD2, GAD1; sulfinoalanine decarboxylase / aspartate 1-decarboxylase: GADL1.
  Mercaptopyruvate <=> L-Cysteine. L-Cysteine + 2-Oxoglutarate <=> Mercaptopyruvate + Glutamate (R00896, EC 2.6.1.1). Catalysed by aspartate aminotransferase, cytoplasmic: GOT1; aspartate aminotransferase, mitochondrial: GOT2.
  Phosphoenolpyruvate <=> Pyruvate. Nucleoside triphosphate + Pyruvate <=> NDP + Phosphoenolpyruvate (R02320, EC 2.7.1.40). Catalysed by pyruvate kinase: PKM.
  2-Oxoglutarate <=> Succinyl-CoA. 2-Oxoglutarate + CoA + NAD+ <=> Succinyl-CoA + CO2 + NADH + H+ (R08549, EC 1.2.1.105). Catalysed by 2-oxoglutarate dehydrogenase E1 component: OGDHL; dihydrolipoyl dehydrogenase: DLD; 2-oxoglutarate dehydrogenase E2 component (dihydrolipoamide succinyltransferase): DLST.
  D-Glutamate <=> D-Glutamine. D-Glutamine + H2O <=> D-Glutamate + Ammonia (R01579, EC 3.5.1.2). Catalysed by glutaminase: 104274708.
  D-Glutamate <=> 5-Oxo-D-proline. D-Glutamate <=> 5-Oxo-D-proline + H2O (R01583, EC 4.2.1.48). Catalysed by D-glutamate cyclase: DGLUCY (104266984).
  trans,trans-Farnesyl diphosphate <=> Squalene. 2 trans,trans-Farnesyl diphosphate + NADPH + H+ <=> Squalene + 2 Diphosphate + NADP+ (R06223, EC 2.5.1.21). Catalysed by farnesyl-diphosphate farnesyltransferase: FDFT1.
  Lanosterol <=> 4,4-Dimethyl-5alpha-cholesta-8,14,24-trien-3beta-ol. Lanosterol + 6 Reduced ferredoxin + 6 H+ + 3 Oxygen <=> 4,4-Dimethyl-5alpha-cholesta-8,14,24-trien-3beta-ol + Formate + 6 Oxidized ferredoxin + 4 H2O (R12323, EC 1.14.15.36). Catalysed by sterol 14alpha-demethylase: 104278257, 104280066.
  Desmosterol <=> Cholesterol. Cholesterol + NADP+ <=> Desmosterol + H+ + NADPH (R01457, EC 1.3.1.72). Catalysed by Delta24-sterol reductase: DHCR24.
  7-Dehydrodesmosterol <=> 7-Dehydrocholesterol. 7-Dehydrodesmosterol + NADPH + H+ <=> 7-Dehydrocholesterol + NADP+ (R07507, EC 1.3.1.72). Catalysed by Delta24-sterol reductase: DHCR24.
  Lathosterol <=> 5alpha-Cholesta-7,24-dien-3beta-ol. Lathosterol + NADP+ <=> 5alpha-Cholesta-7,24-dien-3beta-ol + NADPH + H+ (R05703, EC 1.3.1.72). Catalysed by Delta24-sterol reductase: DHCR24.
  2-Methylpropanoyl-CoA <=> 2-Methylprop-2-enoyl-CoA. 2-Methylpropanoyl-CoA + Acceptor <=> 2-Methylprop-2-enoyl-CoA + Reduced acceptor (R02661, EC 1.3.8.5, 1.3.8.7, 1.3.99.-). Catalysed by acyl-CoA dehydrogenase: 104271759; short-chain 2-methylacyl-CoA dehydrogenase: ACADSB; isobutyryl-CoA dehydrogenase: ACAD8 (104268011).
  2-Methylprop-2-enoyl-CoA <=> (S)-3-Hydroxyisobutyryl-CoA. 2-Methylprop-2-enoyl-CoA + H2O <=> (S)-3-Hydroxyisobutyryl-CoA (R04224, EC 4.2.1.17). Catalysed by enoyl-CoA hydratase / 3-hydroxyacyl-CoA dehydrogenase / 3,2-trans-enoyl-CoA isomerase: EHHADH; enoyl-CoA hydratase / long-chain 3-hydroxyacyl-CoA dehydrogenase: HADHA.
  (S)-3-Hydroxyisobutyrate <=> (S)-Methylmalonate semialdehyde. (S)-3-Hydroxyisobutyrate + NAD+ <=> (S)-Methylmalonate semialdehyde + NADH + H+ (R05066, EC 1.1.1.31). Catalysed by 3-hydroxyisobutyrate dehydrogenase: HIBADH (104278108).
  (S)-Methylmalonate semialdehyde <=> Propanoyl-CoA. (S)-Methylmalonate semialdehyde + CoA + NAD+ <=> Propanoyl-CoA + CO2 + NADH + H+ (R00935, EC 1.2.1.27). Catalysed by malonate-semialdehyde dehydrogenase (acetylating) / methylmalonate-semialdehyde dehydrogenase: ALDH6A1.
  (S)-Methylmalonate semialdehyde <=> Methylmalonate. (S)-Methylmalonate semialdehyde + NAD+ + H2O <=> Methylmalonate + NADH + H+ (R03869, EC 1.2.1.3). Catalysed by aldehyde dehydrogenase (NAD+): ALDH2, ALDH3A2; aldehyde dehydrogenase family 9 member A1: ALDH9A1; aldehyde dehydrogenase family 7 member A1: ALDH7A1.
  (S)-Methylmalonate semialdehyde <=> Methylmalonate. Methylmalonate + Hydrogen peroxide <=> (S)-Methylmalonate semialdehyde + Oxygen + H2O (R03871, EC 1.2.3.1). Catalysed by aldehyde oxidase: 104275859.
  (S)-Methylmalonate semialdehyde <=> L-3-Aminoisobutanoate. L-3-Aminoisobutanoate + 2-Oxoglutarate <=> (S)-Methylmalonate semialdehyde + L-Glutamate (R04188, EC 2.6.1.22). Catalysed by 4-aminobutyrate aminotransferase / (S)-3-amino-2-methylpropionate transaminase: ABAT.
  2-Methylpropanoyl-CoA <=> [Dihydrolipoyllysine-residue (2-methylpropanoyl)transferase] S-(2-methylpropanoyl)dihydrolipoyllysine. 2-Methylpropanoyl-CoA + Enzyme N6-(dihydrolipoyl)lysine <=> CoA + [Dihydrolipoyllysine-residue (2-methylpropanoyl)transferase] S-(2-methylpropanoyl)dihydrolipoyllysine (R02662, EC 2.3.1.168). Catalysed by 2-oxoisovalerate dehydrogenase E2 component (dihydrolipoyl transacylase): DBT.
  (9Z,12Z,15Z)-Octadecatrienoic acid <=> Phosphatidylcholine. Phosphatidylcholine + H2O <=> 1-Acyl-sn-glycero-3-phosphocholine + (9Z,12Z,15Z)-Octadecatrienoic acid (R07859, EC 3.1.1.4). Catalysed by secretory phospholipase A2: PLA2G12A (104267316), 104270123, 104272768, PLA2G1B (104273257), 104275497, 104275498, PLA2G12B (104277395); cytosolic phospholipase A2: 104269667, 104270504, 104270513, PLA2G4A (104270595), 104271203, 104273500, PLA2G4B (104275261), 104277600, PLA2G4F (104277601), 104277602; calcium-independent phospholipase A2: PLA2G6 (104277103).
  Phosphatidylcholine <=> Phosphatidate. Phosphatidylcholine + H2O <=> Phosphatidate + Choline (R01310, EC 3.1.4.4). Catalysed by phospholipase D1/2: PLD1 (104276891); phospholipase D3/4: PLD4 (104273083).
  Phosphatidylcholine <=> Phosphatidylserine. Phosphatidylcholine + L-Serine <=> Phosphatidylserine + Choline (R07377). Catalysed by phosphatidylserine synthase 1: PTDSS1 (104271668).
  Phenylpyruvate <=> 2-Hydroxyphenylacetate. Phenylpyruvate + Oxygen <=> 2-Hydroxyphenylacetate + CO2 (R01372, EC 1.13.11.27). Catalysed by 4-hydroxyphenylpyruvate dioxygenase: HPD.
  Phenylpyruvate <=> 2-Hydroxy-3-phenylpropenoate (R01378, EC 5.3.2.1). Catalysed by phenylpyruvate tautomerase: 104269541, 104269692.
  Phenylacetic acid <=> Phenylacetaldehyde. Phenylacetaldehyde + NAD+ + H2O <=> Phenylacetic acid + NADH + H+ (R02536, EC 1.2.1.5). Catalysed by aldehyde dehydrogenase (NAD(P)+): 104272340.
  Phenylacetic acid <=> Phenylacetaldehyde. Phenylacetaldehyde + NADP+ + H2O <=> Phenylacetic acid + NADPH + H+ (R02537, EC 1.2.1.5). Catalysed by aldehyde dehydrogenase (NAD(P)+): 104272340.
  3-Fumarylpyruvate <=> Fumarate + Pyruvate. 3-Fumarylpyruvate + H2O <=> Fumarate + Pyruvate (R01085, EC 3.7.1.5). Catalysed by acylpyruvate hydrolase: FAHD1 (104281194).
  Gentisate aldehyde <=> 2,5-Dihydroxybenzoate. 2,5-Dihydroxybenzoate + Hydrogen peroxide <=> Gentisate aldehyde + Oxygen + H2O (R02657, EC 1.2.3.1). Catalysed by aldehyde oxidase: 104275859.
  L-Phenylalanine <=> Phenethylamine. L-Phenylalanine <=> Phenethylamine + CO2 (R00699, EC 4.1.1.28). Catalysed by aromatic-L-amino-acid/L-tryptophan decarboxylase: DDC.
  L-Phenylalanine <=> L-Tyrosine. Tetrahydrobiopterin + L-Phenylalanine + Oxygen <=> Dihydrobiopterin + L-Tyrosine + H2O (R01795, EC 1.14.16.1). Catalysed by phenylalanine-4-hydroxylase: PAH (104277175).
  L-Tyrosine + 3,4-Dihydroxy-L-phenylalanine <=> Dopaquinone. 3,4-Dihydroxy-L-phenylalanine + L-Tyrosine + Oxygen <=> Dopaquinone + 3,4-Dihydroxy-L-phenylalanine + H2O (R02078, EC 1.14.18.1). Catalysed by tyrosinase: TYR.
  3-(4-Hydroxyphenyl)pyruvate <=> 2-Hydroxy-3-(4-hydroxyphenyl)propenoate (R03342, EC 5.3.2.1). Catalysed by phenylpyruvate tautomerase: 104269541, 104269692.
  4-Hydroxyphenylacetaldehyde <=> 4-Hydroxyphenylacetate. 4-Hydroxyphenylacetaldehyde + NAD+ + H2O <=> 4-Hydroxyphenylacetate + NADH + H+ (R02695, EC 1.2.1.5). Catalysed by aldehyde dehydrogenase (NAD(P)+): 104272340.
  4-Hydroxyphenylacetaldehyde <=> 4-Hydroxyphenylacetate. 4-Hydroxyphenylacetaldehyde + NADP+ + H2O <=> 4-Hydroxyphenylacetate + NADPH + H+ (R02697, EC 1.2.1.5). Catalysed by aldehyde dehydrogenase (NAD(P)+): 104272340.
  Mandelonitrile <=> Prunasin. Prunasin + H2O <=> Mandelonitrile + D-Glucose (R02558, EC 3.2.1.21). Catalysed by beta-glucosidase: 104273330.
  Prunasin <=> Amygdalin. Prunasin + D-Glucose <=> Amygdalin + H2O (R02985, EC 3.2.1.21). Catalysed by beta-glucosidase: 104273330.
  Quercetin <=> Isoquercitrin. Isoquercitrin + H2O <=> Quercetin + beta-D-Glucose (R13065, EC 3.2.1.21). Catalysed by beta-glucosidase: 104273330.
  4-Coumaryl alcohol <=> p-Hydroxyphenyl lignin (R04007, EC 1.11.1.7). Catalysed by peroxiredoxin 6: PRDX6 (104274208).
  Coniferyl alcohol <=> Guaiacyl lignin (R02596, EC 1.11.1.7). Catalysed by peroxiredoxin 6: PRDX6.
  Sinapyl alcohol <=> Syringyl lignin (R03919, EC 1.11.1.7). Catalysed by peroxiredoxin 6: PRDX6.
  cis-Aconitate <=> Itaconate. cis-Aconitate <=> Itaconate + CO2 (R02243, EC 4.1.1.6). Catalysed by aconitate decarboxylase: ACOD1 (104273696), 104274502.
  Citrate <=> beta-Citryl-L-glutamate. ATP + Citrate + L-Glutamate <=> ADP + Orthophosphate + beta-Citryl-L-glutamate (R10677, EC 6.3.1.17). Catalysed by beta-citrylglutamate/N-acetylaspartylglutamate synthase: RIMKLB (104268972).
  3-Phospho-D-glyceroyl phosphate <=> 2,3-Bisphospho-D-glycerate (R01662, EC 5.4.2.4). Catalysed by bisphosphoglycerate/phosphoglycerate mutase: BPGM.
  2,3-Bisphospho-D-glycerate <=> 3-Phospho-D-glycerate. 2,3-Bisphospho-D-glycerate + Protein histidine <=> 3-Phospho-D-glycerate + Protein N(tau)-phospho-L-histidine (R01516, EC 5.4.2.11). Catalysed by bisphosphoglycerate/phosphoglycerate mutase: BPGM.
  D-Ribulose 5-phosphate <=> D-Ribulose. ATP + D-Ribulose <=> ADP + D-Ribulose 5-phosphate (R01526, EC 2.7.1.47). Catalysed by D-ribulokinase: FGGY (104278018).
  GTP <=> GMP. GTP + H2O <=> GMP + Diphosphate (R00426, EC 3.6.1.9). Catalysed by ectonucleotide pyrophosphatase/phosphodiesterase family member 1/3: ENPP3, ENPP1.
  GMP <=> GDP. GDP + H2O <=> GMP + Orthophosphate (R00328, EC 3.6.1.5, 3.6.1.6). Catalysed by apyrase: ENTPD8, ENTPD1; ectonucleoside triphosphate diphosphohydrolase 5/6: ENTPD6 (104268058), ENTPD5 (104271843); soluble calcium-activated nucleotidase 1: CANT1 (104275528); ectonucleoside triphosphate diphosphohydrolase 4: ENTPD4 (104279974).
  GDP <=> GTP. GTP + H2O <=> GDP + Orthophosphate (R00335, EC 3.6.1.5). Catalysed by apyrase: ENTPD8, ENTPD1.
  GDP <=> GTP. GTP + Pyruvate <=> GDP + Phosphoenolpyruvate (R00430, EC 2.7.1.40). Catalysed by pyruvate kinase: PKM.
  GTP <=> 3',5'-Cyclic GMP. GTP <=> 3',5'-Cyclic GMP + Diphosphate (R00434, EC 4.6.1.1, 4.6.1.2). Catalysed by adenylate cyclase 5: ADCY5 (104270788); adenylate cyclase 7: 104269827; adenylate cyclase 8: ADCY8 (104279107); adenylate cyclase 9: ADCY9 (104273239); guanylate cyclase soluble subunit alpha: GUCY1A1 (104278398); guanylate cyclase soluble subunit beta: GUCY1B1 (104268670); heat-stable enterotoxin receptor: GUCY2C (104275127); atrial natriuretic peptide receptor 2: NPR2 (104271367).
  3',5'-Cyclic GMP <=> GMP. 3',5'-Cyclic GMP + H2O <=> GMP (R01234, EC 3.1.4.17, 3.1.4.35). Catalysed by cGMP-inhibited 3',5'-cyclic phosphodiesterase B: PDE3B (104274068); calcium/calmodulin-dependent 3',5'-cyclic nucleotide phosphodiesterase: 104274155; rod cGMP-specific 3',5'-cyclic phosphodiesterase subunit beta: PDE6B (104267369); cone cGMP-specific 3',5'-cyclic phosphodiesterase subunit alpha': PDE6C (104273507); retinal rod rhodopsin-sensitive cGMP 3',5'-cyclic phosphodiesterase subunit delta: PDE6D (104277526); retinal cone rhodopsin-sensitive cGMP 3',5'-cyclic phosphodiesterase subunit gamma: PDE6H (104269800); high affinity cGMP-specific 3',5'-cyclic phosphodiesterase 9: PDE9A (104281355); cGMP-specific 3',5'-cyclic phosphodiesterase: PDE5A (104276845); cGMP-dependent 3',5'-cyclic phosphodiesterase: PDE2A (104280189); cAMP and cAMP-inhibited cGMP 3',5'-cyclic phosphodiesterase 10: PDE10A (104279127).
  Guanine <=> GMP. GMP + Diphosphate <=> Guanine + 5-Phospho-alpha-D-ribose 1-diphosphate (R01229, EC 2.4.2.8). Catalysed by hypoxanthine phosphoribosyltransferase: 104269656, 104269750.
  Xanthine <=> Xanthosine 5'-phosphate. Xanthosine 5'-phosphate + Diphosphate <=> Xanthine + 5-Phospho-alpha-D-ribose 1-diphosphate (R02142, EC 2.4.2.8). Catalysed by hypoxanthine phosphoribosyltransferase: 104269656, 104269750.
  Xanthosine 5'-phosphate <=> Xanthosine. Xanthosine 5'-phosphate + H2O <=> Xanthosine + Orthophosphate (R02719, EC 3.1.3.5). Catalysed by 5'-nucleotidase: 104269202, 104273202, NT5C, 104279551, NT5C2, 104280998; 5'-nucleotidase: NT5E.
  1,7-Dimethylxanthine <=> 5-Acetylamino-6-formylamino-3-methyluracil (R07940, EC 2.3.1.5). Catalysed by arylamine N-acetyltransferase: 104271546, 104271553, 104271560.
  1,7-Dimethylxanthine <=> 1,7-Dimethyluric acid. 1,7-Dimethylxanthine + Oxygen + H2O <=> 1,7-Dimethyluric acid + Hydrogen peroxide (R07977, EC 1.17.3.2). Catalysed by xanthine dehydrogenase/oxidase: XDH.
  dGTP <=> dGMP. dGTP + H2O <=> dGMP + Diphosphate (R01855, EC 3.6.1.-). Catalysed by XTP/dITP diphosphohydrolase: ITPA (104267701).
  Deoxyguanosine <=> dGMP. ATP + Deoxyguanosine <=> ADP + dGMP (R01967, EC 2.7.1.113). Catalysed by deoxycitidine/deoxyadenosine/deoxyguanosine kinase: 104279036, DCK (104280033).
  Deoxyguanosine <=> dGMP. dGMP + H2O <=> Deoxyguanosine + Orthophosphate (R01968, EC 3.1.3.5). Catalysed by 5'-nucleotidase: 104269202, 104273202, NT5C, 104279551, NT5C2, 104280998; 5'-nucleotidase: NT5E.
  Dihydrofolate <=> Folate. Dihydrofolate + NAD+ <=> Folate + NADH + H+ (R02235, EC 1.5.1.3). Catalysed by dihydrofolate reductase: 104278237.
  Folate <=> Tetrahydrofolate. Tetrahydrofolate + 2 NAD+ <=> Folate + 2 NADH + 2 H+ (R00937, EC 1.5.1.3). Catalysed by dihydrofolate reductase: 104278237.
  Tetrahydrofolate <=> 10-Formyltetrahydrofolate. 10-Formyltetrahydrofolate + NADP+ + H2O <=> Tetrahydrofolate + CO2 + NADPH + H+ (R00941, EC 1.5.1.6). Catalysed by formyltetrahydrofolate dehydrogenase: ALDH1L2 (104267602).
  5,10-Methylenetetrahydrofolate <=> 5-Methyltetrahydrofolate. 5-Methyltetrahydrofolate + NADP+ <=> 5,10-Methylenetetrahydrofolate + NADPH + H+ (R01224, EC 1.5.1.53). Catalysed by methylenetetrahydrofolate reductase (NADPH): MTHFR (104269937).
  Tetrahydrofolate <=> Folinic acid. Folinic acid + L-Glutamate <=> Tetrahydrofolate + N-Formyl-L-glutamate (R03189, EC 2.1.2.5). Catalysed by glutamate formiminotransferase / formiminotetrahydrofolate cyclodeaminase: FTCD.
  Folinic acid <=> 5,10-Methenyltetrahydrofolate. ATP + Folinic acid + H+ <=> ADP + Orthophosphate + 5,10-Methenyltetrahydrofolate (R02301, EC 6.3.3.2). Catalysed by 5-formyltetrahydrofolate cyclo-ligase: MTHFS (104273485).
  5,10-Methenyltetrahydrofolate <=> 5-Formiminotetrahydrofolate. 5-Formiminotetrahydrofolate + H+ <=> 5,10-Methenyltetrahydrofolate + Ammonia (R02302, EC 4.3.1.4). Catalysed by glutamate formiminotransferase / formiminotetrahydrofolate cyclodeaminase: FTCD.
  Tetrahydrofolate <=> 10-Formyltetrahydrofolate. L-Methionyl-tRNA + 10-Formyltetrahydrofolate <=> Tetrahydrofolate + N-Formylmethionyl-tRNA (R03940, EC 2.1.2.9). Catalysed by methionyl-tRNA formyltransferase: MTFMT (104275010).
  Tetrahydrofolate <=> 5,10-Methenyltetrahydrofolate. 5'-Phosphoribosylglycinamide + 5,10-Methenyltetrahydrofolate + H2O <=> 5'-Phosphoribosyl-N-formylglycinamide + Tetrahydrofolate (R04326, EC 2.1.2.2). Catalysed by phosphoribosylamine--glycine ligase / phosphoribosylglycinamide formyltransferase / phosphoribosylformylglycinamidine cyclo-ligase: GART, 104279688.
  Folate <=> Tetrahydrofolate. Tetrahydrofolate + 2 NADP+ <=> Folate + 2 NADPH + 2 H+ (R00940, EC 1.5.1.3). Catalysed by dihydrofolate reductase: 104278237.
  Dihydrofolate <=> Folate. Dihydrofolate + NADP+ <=> Folate + NADPH + H+ (R02236, EC 1.5.1.3). Catalysed by dihydrofolate reductase: 104278237.
  Methanethiol <=> Hydrogen sulfide. Methanethiol + Oxygen + H2O <=> Hydrogen sulfide + Formaldehyde + Hydrogen peroxide (R01851, EC 1.8.3.4). Catalysed by methanethiol oxidase: 104273090, SELENBP1 (104275017).
  Thiosulfate <=> Sulfite. Thiosulfate + Cyanide ion <=> Sulfite + Thiocyanate (R01931, EC 2.8.1.1). Catalysed by thiosulfate/3-mercaptopyruvate sulfurtransferase: MPST.
  ADP <=> AMP. ADP + H2O <=> AMP + Orthophosphate (R00122, EC 3.6.1.5). Catalysed by apyrase: ENTPD8, ENTPD1.
  AMP <=> Adenosine. ATP + Adenosine <=> ADP + AMP (R00185, EC 2.7.1.20). Catalysed by adenosine kinase: ADK (104279422).
  Adenosine <=> Adenine. Adenosine + Orthophosphate <=> Adenine + alpha-D-Ribose 1-phosphate (R01561, EC 2.4.2.1). Catalysed by purine-nucleoside/S-methyl-5'-thioadenosine phosphorylase / adenosine deaminase: LACC1.
  P1,P4-Bis(5'-adenosyl)tetraphosphate <=> ATP. P1,P4-Bis(5'-adenosyl)tetraphosphate + H2O <=> ATP + AMP (R00184, EC 3.6.1.17). Catalysed by bis(5'-nucleosidyl)-tetraphosphatase: NUDT2 (104267018).
  ATP <=> AMP. ATP + H2O <=> AMP + Diphosphate (R00087, EC 3.6.1.9). Catalysed by ectonucleotide pyrophosphatase/phosphodiesterase family member 1/3: ENPP3, ENPP1.
  ATP <=> 3',5'-Cyclic AMP. ATP <=> 3',5'-Cyclic AMP + Diphosphate (R00089, EC 4.6.1.1). Catalysed by adenylate cyclase 5: ADCY5; adenylate cyclase 7: 104269827; adenylate cyclase 8: ADCY8; adenylate cyclase 9: ADCY9.
  3',5'-Cyclic AMP <=> AMP. 3',5'-Cyclic AMP + H2O <=> AMP (R00191, EC 3.1.4.17, 3.1.4.53). Catalysed by cAMP-specific phosphodiesterase 4: PDE4B (104274917), 104281407; cGMP-inhibited 3',5'-cyclic phosphodiesterase B: PDE3B; calcium/calmodulin-dependent 3',5'-cyclic nucleotide phosphodiesterase: 104274155; cGMP-dependent 3',5'-cyclic phosphodiesterase: PDE2A; high affinity cAMP-specific 3',5'-cyclic phosphodiesterase 7: PDE7B (104274591), PDE7A (104277686); high affinity cAMP-specific and IBMX-insensitive 3',5'-cyclic phosphodiesterase 8: PDE8A (104268309), 104281466; cAMP and cAMP-inhibited cGMP 3',5'-cyclic phosphodiesterase 10: PDE10A.
  dATP <=> dADP. dATP + Pyruvate <=> dADP + Phosphoenolpyruvate (R01138, EC 2.7.1.40). Catalysed by pyruvate kinase: PKM.
  dADP <=> dAMP. ATP + dAMP <=> ADP + dADP (R01547, EC 2.7.4.3). Catalysed by adenylate kinase: AK8, AK5, 104271091, AK7, AK1, AK2, AK4; adenylate kinase: AK6.
  dAMP <=> Deoxyadenosine. dAMP + H2O <=> Deoxyadenosine + Orthophosphate (R02088, EC 3.1.3.5). Catalysed by 5'-nucleotidase: 104269202, 104273202, NT5C, 104279551, NT5C2, 104280998; 5'-nucleotidase: NT5E.
  Deoxyadenosine <=> Deoxyinosine. Deoxyadenosine + H2O <=> Deoxyinosine + Ammonia (R02556, EC 3.5.4.4). Catalysed by adenosine deaminase: ADA; adenosine deaminase CECR1: ADA2.
  dAMP <=> Deoxyadenosine. ATP + Deoxyadenosine <=> ADP + dAMP (R02089, EC 2.7.1.76). Catalysed by deoxycitidine/deoxyadenosine/deoxyguanosine kinase: 104279036, DCK.
  Hydrogen sulfide <=> S-Sulfanylglutathione. Hydrogen sulfide + Glutathione + Quinone <=> S-Sulfanylglutathione + Hydroquinone (R11929, EC 1.8.5.8). Catalysed by eukaryotic sulfide quinone oxidoreductase: SQOR (104279340).
  Cob(I)yrinate a,c diamide <=> Adenosyl cobyrinate a,c diamide. Cob(I)yrinate a,c diamide + ATP <=> Adenosyl cobyrinate a,c diamide + Triphosphate (R05220, EC 2.5.1.17). Catalysed by cob(I)alamin adenosyltransferase: MMAB.
  IMP <=> Hypoxanthine. IMP + Diphosphate <=> Hypoxanthine + 5-Phospho-alpha-D-ribose 1-diphosphate (R01132, EC 2.4.2.8). Catalysed by hypoxanthine phosphoribosyltransferase: 104269656, 104269750.
  IMP <=> GMP. IMP + Ammonia + NADP+ <=> GMP + NADPH + H+ (R01134, EC 1.7.1.7). Catalysed by GMP reductase: GMPR (104272987).
  Dimethylallyl diphosphate <=> tRNA containing 6-isopentenyladenosine. Dimethylallyl diphosphate + tRNA adenine <=> Diphosphate + tRNA containing 6-isopentenyladenosine (R01122, EC 2.5.1.75). Catalysed by tRNA dimethylallyltransferase: TRIT1 (104276414).
  3-Methyl-2-oxobutanoic acid <=> [Dihydrolipoyllysine-residue (2-methylpropanoyl)transferase] S-(2-methylpropanoyl)dihydrolipoyllysine. 3-Methyl-2-oxobutanoic acid + Enzyme N6-(lipoyl)lysine <=> [Dihydrolipoyllysine-residue (2-methylpropanoyl)transferase] S-(2-methylpropanoyl)dihydrolipoyllysine + CO2 (R01701, EC 1.2.4.4). Catalysed by 2-oxoisovalerate dehydrogenase E1 component subunit beta: BCKDHB.
  2-Oxobutanoate <=> 2-(alpha-Hydroxypropyl)thiamine diphosphate. 2-Oxobutanoate + Thiamin diphosphate <=> 2-(alpha-Hydroxypropyl)thiamine diphosphate + CO2 (R10996, EC 1.2.4.4). Catalysed by 2-oxoisovalerate dehydrogenase E1 component subunit beta: BCKDHB.
  2-(alpha-Hydroxypropyl)thiamine diphosphate <=> Enzyme N6-(S-propyldihydrolipoyl)lysine. 2-(alpha-Hydroxypropyl)thiamine diphosphate + Enzyme N6-(lipoyl)lysine <=> Enzyme N6-(S-propyldihydrolipoyl)lysine + Thiamin diphosphate (R10997, EC 1.2.4.4). Catalysed by 2-oxoisovalerate dehydrogenase E1 component subunit beta: BCKDHB.
  (S)-3-Methyl-2-oxopentanoic acid <=> [Dihydrolipoyllysine-residue (2-methylpropanoyl)transferase] S-(2-methylbutanoyl)dihydrolipoyllysine. (S)-3-Methyl-2-oxopentanoic acid + Enzyme N6-(lipoyl)lysine <=> [Dihydrolipoyllysine-residue (2-methylpropanoyl)transferase] S-(2-methylbutanoyl)dihydrolipoyllysine + CO2 (R04225, EC 1.2.4.4). Catalysed by 2-oxoisovalerate dehydrogenase E1 component subunit beta: BCKDHB.
  (S)-2-Methylbutanoyl-CoA <=> [Dihydrolipoyllysine-residue (2-methylpropanoyl)transferase] S-(2-methylbutanoyl)dihydrolipoyllysine. (S)-2-Methylbutanoyl-CoA + Enzyme N6-(dihydrolipoyl)lysine <=> CoA + [Dihydrolipoyllysine-residue (2-methylpropanoyl)transferase] S-(2-methylbutanoyl)dihydrolipoyllysine (R03174, EC 2.3.1.168). Catalysed by 2-oxoisovalerate dehydrogenase E2 component (dihydrolipoyl transacylase): DBT.
  D-Fructose <=> D-Fructose 6-phosphate. ATP + D-Fructose <=> ADP + D-Fructose 6-phosphate (R00760, EC 2.7.1.1). Catalysed by hexokinase: HK1, HKDC1, 104281200.
  D-Fructose 1-phosphate <=> Glycerone phosphate. D-Fructose 1-phosphate <=> Glycerone phosphate + D-Glyceraldehyde (R02568, EC 4.1.2.13). Catalysed by fructose-bisphosphate aldolase, class I: ALDOB.
  alpha-D-Glucose <=> beta-D-Glucose (R01602, EC 5.1.3.3). Catalysed by aldose 1-epimerase: GALM.
  beta-D-Glucose <=> beta-D-Glucose 6-phosphate. ATP + beta-D-Glucose <=> ADP + beta-D-Glucose 6-phosphate (R01600, EC 2.7.1.1). Catalysed by hexokinase: HK1, HKDC1, 104281200.
  beta-D-Glucose <=> beta-D-Glucose 6-phosphate. beta-D-Glucose + ADP <=> beta-D-Glucose 6-phosphate + AMP (R09086, EC 2.7.1.147). Catalysed by ADP-dependent glucokinase: ADPGK.
  alpha-D-Glucose <=> Dextrin. Dextrin + H2O <=> D-Glucose + Dextrin (R01791, EC 3.2.1.3). Catalysed by maltase-glucoamylase: 104278218.
  alpha-D-Glucose 6-phosphate <=> alpha-D-Glucose. alpha-D-Glucose 6-phosphate + H2O <=> alpha-D-Glucose + Orthophosphate (R01788, EC 3.1.3.9). Catalysed by glucose-6-phosphatase: G6PC2 (104271827), G6PC1 (104276064).
  (Man)1 (Ser/Thr)1 <=> (GlcNAc)1 (Man)1 (Ser/Thr)1. UDP-N-acetyl-D-glucosamine + G13027 <=> UDP + G13026 (R07619, EC 2.4.1.-). Catalysed by beta-1,2-N-acetylglucosaminyltransferase: POMGNT1 (104277608).
  (GlcNAc)1 (Man)1 (Ser/Thr)1 <=> (GlcNAc)2 (Man)1 (Ser/Thr)1. UDP-N-acetyl-D-glucosamine + G13026 <=> UDP + G13028 (R07621, EC 2.4.1.-). Catalysed by mannosyl alpha-1,6-glycoprotein beta-1,6-N-acetyl-glucosaminyltransferase, isozyme B: 104278317.
  CTP <=> CMP. CTP + H2O <=> CMP + Diphosphate (R00515, EC 3.6.1.9, 3.6.1.-). Catalysed by ectonucleotide pyrophosphatase/phosphodiesterase family member 1/3: ENPP3, ENPP1; putative bifunctional nucleoside triphosphate pyrophosphatase / methyltransferase: ASMTL (104269392).
  CMP <=> Cytidine. CMP + H2O <=> Cytidine + Orthophosphate (R00511, EC 3.1.3.5, 3.1.3.91). Catalysed by 5'-nucleotidase: 104269202, 104273202, NT5C, 104279551, NT5C2, 104280998; 5'-nucleotidase: NT5E; 7-methylguanosine nucleotidase: 104267238, NT5C3A (104273785).
  Malonate <=> Malonyl-CoA. ATP + Malonate + CoA <=> AMP + Diphosphate + Malonyl-CoA (R12300, EC 6.2.1.76, 6.2.1.-). Catalysed by malonyl-CoA/methylmalonyl-CoA synthetase: ACSF3.
  Uracil <=> Pseudouridine 5'-phosphate. Uracil + D-Ribose 5-phosphate <=> Pseudouridine 5'-phosphate + H2O (R01055, EC 4.2.1.70). Catalysed by pseudouridylate synthase / pseudouridine kinase: 104268726.
  CMP <=> Cytidine. ATP + Cytidine <=> ADP + CMP (R00513, EC 2.7.1.48). Catalysed by uridine kinase: UCK1 (104271799), 104274813, UCKL1 (104280829).
  CMP <=> Cytidine. UTP + Cytidine <=> UDP + CMP (R00516). Catalysed by uridine kinase: UCK1, 104274813, UCKL1.
  CMP <=> Cytidine. GTP + Cytidine <=> GDP + CMP (R00517, EC 2.7.1.48). Catalysed by uridine kinase: UCK1, 104274813, UCKL1.
  CMP <=> Cytidine. dATP + Cytidine <=> dADP + CMP (R01548). Catalysed by uridine kinase: UCK1, 104274813, UCKL1.
  CMP <=> Cytidine. dGTP + Cytidine <=> dGDP + CMP (R02091). Catalysed by uridine kinase: UCK1, 104274813, UCKL1.
  CMP <=> Cytidine. dCTP + Cytidine <=> dCDP + CMP (R02371). Catalysed by uridine kinase: UCK1, 104274813, UCKL1.
  CMP <=> Cytidine. dUTP + Cytidine <=> dUDP + CMP (R02372). Catalysed by uridine kinase: UCK1, 104274813, UCKL1.
  CTP <=> CDP. CTP + H2O <=> CDP + Orthophosphate (R00569, EC 3.6.1.5). Catalysed by apyrase: ENTPD8, ENTPD1.
  CDP <=> CMP. ATP + CMP <=> ADP + CDP (R00512, EC 2.7.4.14). Catalysed by UMP-CMP kinase: CMPK1; UMP-CMP kinase 2, mitochondrial: CMPK2.
  CDP <=> CMP. CDP + H2O <=> CMP + Orthophosphate (R00514, EC 3.6.1.5). Catalysed by apyrase: ENTPD8, ENTPD1.
  UTP <=> UDP. UTP + H2O <=> UDP + Orthophosphate (R00159, EC 3.6.1.5). Catalysed by apyrase: ENTPD8, ENTPD1.
  dUDP <=> dUMP. ATP + dUMP <=> ADP + dUDP (R02098, EC 2.7.4.9). Catalysed by dTMP kinase: DTYMK.
  dUMP <=> dCMP. dCMP + H2O <=> dUMP + Ammonia (R01663, EC 3.5.4.12). Catalysed by dCMP deaminase: DCTD (104268894).
  L-Lysine + Biotin <=> Biocytin. Biocytin + H2O <=> Biotin + L-Lysine (R01077, EC 3.5.1.12). Catalysed by biotinidase: BTD (104273902).
  D-Proline <=> 1-Pyrroline-2-carboxylate. D-Proline + Oxygen <=> 1-Pyrroline-2-carboxylate + Hydrogen peroxide (R02894, EC 1.4.3.3). Catalysed by D-amino-acid oxidase: DAO.
  Cadaverine <=> 5-Aminopentanal. Cadaverine + H2O + Oxygen <=> 5-Aminopentanal + Ammonia + Hydrogen peroxide (R06740, EC 1.4.3.21). Catalysed by primary-amine oxidase: 104277039.
  L-Serine <=> D-Serine (R00589, EC 5.1.1.18). Catalysed by serine racemase: 104269916.
  L-Serine <=> L-Cysteine. L-Serine + Hydrogen sulfide <=> L-Cysteine + H2O (R00891, EC 4.2.1.22). Catalysed by cystathionine beta-synthase: 104267784, 104273129.
  L-Serine <=> 5,10-Methylenetetrahydromethanopterin. L-Serine + 5,6,7,8-Tetrahydromethanopterin <=> 5,10-Methylenetetrahydromethanopterin + Glycine + H2O (R09099, EC 2.1.2.1). Catalysed by glycine hydroxymethyltransferase: SHMT1.
  Chitin <=> N-Acetyl-D-glucosamine. Chitin + H2O <=> N-Acetyl-D-glucosamine + Chitin (R01206, EC 3.2.1.14). Catalysed by chitinase: 104269107, CHIA (104277988).
  Chitin <=> Chitobiose. Chitin + H2O <=> Chitobiose + Chitin (R02334, EC 3.2.1.14). Catalysed by chitinase: 104269107, CHIA.
  Chitobiose <=> N-Acetyl-D-glucosamine. Chitobiose + H2O <=> 2 N-Acetyl-D-glucosamine (R00022, EC 3.2.1.52). Catalysed by hexosaminidase: HEXA, HEXB.
  Uroporphyrinogen I <=> Coproporphyrinogen I. Uroporphyrinogen I <=> Coproporphyrinogen I + 4 CO2 (R04972, EC 4.1.1.37). Catalysed by uroporphyrinogen decarboxylase: UROD.
  Heme <=> Biliverdin. Heme + 3 [Reduced NADPH---hemoprotein reductase] + 3 Oxygen <=> Biliverdin + CO + Fe2+ + 3 [Oxidized NADPH---hemoprotein reductase] + 3 H2O (R00311, EC 1.14.14.18). Catalysed by heme oxygenase 1: HMOX1 (104279234); heme oxygenase 2: HMOX2 (104276478).
  Heme <=> Heme O. Heme + H2O + trans,trans-Farnesyl diphosphate <=> Heme O + Diphosphate (R07411, EC 2.5.1.141). Catalysed by heme o synthase: 104277967.
  Heme O <=> Heme A. Heme O + H2O + 2 Acceptor <=> Heme A + 2 Reduced acceptor (R07412, EC 1.17.99.9). Catalysed by heme a synthase: COX15 (104267350).
  L-Proline <=> Hydroxyproline. L-Proline + 2-Oxoglutarate + Oxygen <=> Hydroxyproline + Succinate + CO2 (R01252, EC 1.14.11.2). Catalysed by prolyl 4-hydroxylase: P4HA2 (104268964), P4HA3 (104273911), P4HA1 (104278788).
  Hydroxyproline <=> L-1-Pyrroline-3-hydroxy-5-carboxylate. Hydroxyproline + NAD+ <=> L-1-Pyrroline-3-hydroxy-5-carboxylate + NADH + H+ (R03291, EC 1.5.1.2). Catalysed by pyrroline-5-carboxylate reductase: 104278420.
  Hydroxyproline <=> L-1-Pyrroline-3-hydroxy-5-carboxylate. Hydroxyproline + NADP+ <=> L-1-Pyrroline-3-hydroxy-5-carboxylate + NADPH + H+ (R03293, EC 1.5.1.2). Catalysed by pyrroline-5-carboxylate reductase: 104278420.
  alpha-D-Ribose 1-phosphate <=> D-Ribose 5-phosphate (R01057, EC 5.4.2.2, 5.4.2.7). Catalysed by phosphoglucomutase: PGM1; phosphoglucomutase / phosphopentomutase: PGM2.
  UMP <=> UTP. UTP + H2O <=> UMP + Diphosphate (R00662, EC 3.6.1.9, 3.6.1.-). Catalysed by ectonucleotide pyrophosphatase/phosphodiesterase family member 1/3: ENPP3, ENPP1; putative bifunctional nucleoside triphosphate pyrophosphatase / methyltransferase: ASMTL.
  UMP <=> Uridine. UMP + H2O <=> Uridine + Orthophosphate (R00963, EC 3.1.3.5). Catalysed by 5'-nucleotidase: 104269202, 104273202, NT5C, 104279551, NT5C2, 104280998; 5'-nucleotidase: NT5E.
  UMP <=> Uridine. UTP + Uridine <=> UDP + UMP (R00967). Catalysed by uridine kinase: UCK1, 104274813, UCKL1.
  UMP <=> Uridine. GTP + Uridine <=> GDP + UMP (R00968, EC 2.7.1.48). Catalysed by uridine kinase: UCK1, 104274813, UCKL1.
  UMP <=> Uridine. ITP + Uridine <=> IDP + UMP (R00970). Catalysed by uridine kinase: UCK1, 104274813, UCKL1.
  UMP <=> Uridine. dGTP + Uridine <=> dGDP + UMP (R01880). Catalysed by uridine kinase: UCK1, 104274813, UCKL1.
